One subsystem of AGORA2 Streptococcus agalactiae FSL S3 003, a genome-scale metabolic model of Streptococcus agalactiae FSL S3 003, version 2.01: 10 reactions and 17 genes.

- L-arginine + Glyceraldehyde 3-phosphate ⇌ H+ + L-N2-(2-Carboxyethyl)arginine + phosphate in the cytosol. D-Glyceraldehyde 3-phosphate phosphatase, encoded by WP_001226242.1 or murA [WP_000357877.1] or SAG0048_RS113700 or SAG0048_RS113585.
- CO2 + H2O ⇌ H+ + Bicarbonate in the cytosol. Carboxylic Acid Dissociation (EC 4.2.1.1), encoded by SAG0048_RS118715 or (QOR44_RS02155 [WP_000683375.1] or WP_000214742.1).
- Peptidylproline-(Omega=0) ⇌ Peptidylproline-(Omega=180) in the cytosol. Peptidylproline Cis-Trans-Isomerase (EC 5.2.1.8), encoded by WP_000933071.1.
- tRNA-Containing-N7-Methylguanine + S-Adenosyl-L-homocysteine + H+ ⇌ tRNA-Guanine + S-Adenosyl-L-methionine in the cytosol. S-Adenosyl-L-Methionine:tRNA Guanine N7-Methyltransferase; (EC 2.1.1.33), encoded by WP_000452018.1 or WP_000932323.1 or WP_000670052.1 or WP_001049189.1.
- 2-Hydroxymethylnaphthalene + NAD+ ⇌ 2-Naphthaldehyde + H+ + NADH in the cytosol. alcohol:NAD+ oxidoreductase, encoded by SAG0048_RS117580 or SAG0048_RS117585 or WP_001200720.1 or SAG0048_RS119635.
- 1-Hydroxymethylnaphthalene + NAD+ ⇌ 1-Naphthaldehyde + H+ + NADH in the cytosol. alcohol:NAD+ oxidoreductase, encoded by SAG0048_RS117580 or SAG0048_RS117585 or WP_001200720.1 or SAG0048_RS119635.
- Primary alcohol + NAD+ ⇌ Aldehyde + H+ + NADH in the cytosol. primary_alcohol:NAD+ oxidoreductase, encoded by SAG0048_RS119635 or WP_001200720.1 or SAG0048_RS117585 or SAG0048_RS117580.
- Secondary alcohol + NAD+ ⇌ H+ + Ketone + NADH in the cytosol. Secondary_alcohol:NAD+ oxidoreductase, encoded by SAG0048_RS117585 or SAG0048_RS117580 or WP_001200720.1 or SAG0048_RS119635.
- D-tagatofuranose 6-phosphate(2-) + CTP ⇌ D-tagatofuranose 1,6-bisphosphate(4-) + CDP + H+ in the cytosol. CTP:D-Tagatose 6-Phosphate 1-Phosphotransferase, encoded by SAG0048_RS111610.
- D-tagatofuranose 6-phosphate(2-) + ITP(3-) ⇌ D-tagatofuranose 1,6-bisphosphate(4-) + H+ + IDP(3-) in the cytosol. ITP:D-Tagatose 6-Phosphate 1-Phosphotransferase, encoded by SAG0048_RS111610.

Genes: WP_001226242.1, murA, SAG0048_RS113700, SAG0048_RS113585, SAG0048_RS118715, QOR44_RS02155, WP_000214742.1, WP_000933071.1, WP_000452018.1, WP_000932323.1, WP_000670052.1, WP_001049189.1, SAG0048_RS117580, SAG0048_RS117585, WP_001200720.1, SAG0048_RS119635, SAG0048_RS111610

Subsystem: Miscellaneous